reconA (resendislab/Modeling_Heterogeneity_Cancer_Metabolism_MICOM): Pyrimidine catabolism
Organism: Homo sapiens
3 reactions and 2 genes.

- H2O + 2-deoxy-D-ribofuranose 1-phosphate(2-) -> phosphate + 2-deoxy-D-ribose in the cytoplasm. 2-deoxy-D-ribose 1-phosphate phosphorylase (EC 3.1.3.10), no gene assigned. PMID 9693094.
- phosphate + uridine <-> uracil + alpha-D-ribose 1-phosphate(2-) in the cytoplasm. pyrimidine-nucleoside phosphorylase (uracil) (EC 2.4.2.2), encoded by UPP1 [HGNC:12576] or UPP2 [HGNC:23061]. PMID 11278417, 12084455, 12849978, 7488099. JLR- added reversible form of PYNP2
- H2O + dUTP -> H+ + diphosphate(3-) + dUMP(2-) in the cytoplasm. dUTP diphosphatase (EC 3.6.1.-, 3.6.1.23, 3.6.1.9), no gene assigned.